16bestgem Phaeodactylum tricornutum: sucrose degradation V (sucrose alpha-glucosidase)
Organism: Phaeodactylum tricornutum
4 reactions and 19 genes.

- β-D-fructofuranose + ATP => H+ + β-D-fructofuranose 1-phosphate + ADP in the cytosol. ATP:D-fructose 1-phosphotransferase, encoded by PHATRDRAFT_35002.
- β-D-fructofuranose 1-phosphate <=> glycerone phosphate + D-glyceraldehyde in the cytosol. fructose-bisphosphate aldolase, encoded by (PHATRDRAFT_bd825 and PHATRDRAFT_bd375) or (PHATRDRAFT_29014) or (PHATRDRAFT_42447) or (PHATRDRAFT_22993) or (PHATRDRAFT_51073) or (PHATRDRAFT_51289) or (PHATRDRAFT_56481) or (PHATRDRAFT_42484) or (PHATRDRAFT_48170 and PHATRDRAFT_25974) or (PHATRDRAFT_bd375 and PHATRDRAFT_29014 and PHATRDRAFT_bd825 and PHATRDRAFT_22993) or (PHATR_13235).
- D-glyceraldehyde 3-phosphate <=> glycerone phosphate in the cytosol. triosephosphate isomerase, encoded by (PHATRDRAFT_54738) or (PHATRDRAFT_25308) or (PHATRDRAFT_50738 and PHATRDRAFT_18228) or (PHATRDRAFT_48983).
- D-glyceraldehyde + ATP => H+ + D-glyceraldehyde 3-phosphate + ADP in the cytosol. ATP:D-glyceraldehyde 3-phosphotransferase, encoded by PHATRDRAFT_42962.